Fatty acid metabolism - Propionibacterium acidifaciens
KEGG pathway pacd01212
Organism: Propionibacterium acidifaciens (Prokaryotes > Bacteria > Actinomycetota > Propionibacterium)
Projected from a reference pathway through KEGG orthologs, so not all of it need apply to this organism.
Class: Pathway map

## Fatty acid biosynthesis, initiation (module M00082, partly present)
(1) Acetyl-CoA => Malonyl-CoA. ATP + Acetyl-CoA + HCO3- <=> ADP + Orthophosphate + Malonyl-CoA (R00742, EC 6.4.1.2). Catalysed by acetyl-CoA/propionyl-CoA/long-chain acyl-CoA carboxylase, biotin carboxylase, biotin carboxyl carrier protein: EGX94_10730.
(2) Malonyl-CoA => Malonyl-[acyl-carrier protein]. Malonyl-CoA + Acyl-carrier protein <=> CoA + Malonyl-[acyl-carrier protein] (R01626, EC 2.3.1.39). Catalysed by [acyl-carrier-protein] S-malonyltransferase: EGX94_00785, EGX94_06765.
(3) From the substrate of step 1: Acetyl-CoA => Acetyl-[acyl-carrier protein]. Reaction R01624. No gene is listed for this step.
(4) Acetyl-[acyl-carrier protein] + Malonyl-[acyl-carrier protein] => Acetoacetyl-[acp]. Acetyl-[acyl-carrier protein] + Malonyl-[acyl-carrier protein] <=> Acetoacetyl-[acp] + CO2 + Acyl-carrier protein (R04355, EC 2.3.1.179). Catalysed by 3-oxoacyl-[acyl-carrier-protein] synthase II: EGX94_00800, EGX94_04060, EGX94_06425, EGX94_06825, EGX94_12535.
* Alternative to steps 3-4: Acetyl-CoA + Malonyl-[acyl-carrier protein] => Acetoacetyl-[acp]. Acetyl-CoA + Malonyl-[acyl-carrier protein] <=> Acetoacetyl-[acp] + CoA + CO2 (R10707, EC 2.3.1.180). Catalysed by 3-oxoacyl-[acyl-carrier-protein] synthase III: EGX94_00790, EGX94_04045, EGX94_04050, EGX94_04065.

## Further reactions
* Acetoacetyl-[acp] => (3R)-3-Hydroxybutanoyl-[acyl-carrier protein]. (3R)-3-Hydroxybutanoyl-[acyl-carrier protein] + NADP+ <=> Acetoacetyl-[acp] + NADPH + H+ (R04533, EC 1.1.1.100). Catalysed by 3-oxoacyl-[acyl-carrier protein] reductase: EGX94_04040, EGX94_06800, EGX94_10225, EGX94_10230.
* (3R)-3-Hydroxybutanoyl-[acyl-carrier protein] => But-2-enoyl-[acyl-carrier protein]. (3R)-3-Hydroxybutanoyl-[acyl-carrier protein] <=> But-2-enoyl-[acyl-carrier protein] + H2O (R04428, EC 4.2.1.59). Catalysed by 3-hydroxyacyl-[acyl-carrier-protein] dehydratase: fabZ (EGX94_06810).
* Butyryl-[acp] + Malonyl-[acyl-carrier protein] => 3-Oxohexanoyl-[acp]. Butyryl-[acp] + Malonyl-[acyl-carrier protein] <=> 3-Oxohexanoyl-[acp] + CO2 + Acyl-carrier protein (R04952, EC 2.3.1.179). Catalysed by 3-oxoacyl-[acyl-carrier-protein] synthase II: EGX94_00800, EGX94_04060, EGX94_06425, EGX94_06825, EGX94_12535.
* 3-Oxohexanoyl-[acp] => (3R)-3-Hydroxyhexanoyl-[acyl-carrier protein]. (3R)-3-Hydroxyhexanoyl-[acyl-carrier protein] + NADP+ <=> 3-Oxohexanoyl-[acp] + NADPH + H+ (R04953, EC 1.1.1.100). Catalysed by 3-oxoacyl-[acyl-carrier protein] reductase: EGX94_04040, EGX94_06800, EGX94_10225, EGX94_10230.
* (3R)-3-Hydroxyhexanoyl-[acyl-carrier protein] => trans-Hex-2-enoyl-[acp]. (3R)-3-Hydroxyhexanoyl-[acyl-carrier protein] <=> trans-Hex-2-enoyl-[acp] + H2O (R04954, EC 4.2.1.59). Catalysed by 3-hydroxyacyl-[acyl-carrier-protein] dehydratase: fabZ.
* Hexanoyl-[acp] + Malonyl-[acyl-carrier protein] => 3-Oxooctanoyl-[acp]. Hexanoyl-[acp] + Malonyl-[acyl-carrier protein] <=> 3-Oxooctanoyl-[acp] + CO2 + Acyl-carrier protein (R04957, EC 2.3.1.179). Catalysed by 3-oxoacyl-[acyl-carrier-protein] synthase II: EGX94_00800, EGX94_04060, EGX94_06425, EGX94_06825, EGX94_12535.
* 3-Oxooctanoyl-[acp] => (3R)-3-Hydroxyoctanoyl-[acyl-carrier protein]. (3R)-3-Hydroxyoctanoyl-[acyl-carrier protein] + NADP+ <=> 3-Oxooctanoyl-[acp] + NADPH + H+ (R04536, EC 1.1.1.100). Catalysed by 3-oxoacyl-[acyl-carrier protein] reductase: EGX94_04040, EGX94_06800, EGX94_10225, EGX94_10230.
* (3R)-3-Hydroxyoctanoyl-[acyl-carrier protein] => trans-Oct-2-enoyl-[acp]. (3R)-3-Hydroxyoctanoyl-[acyl-carrier protein] <=> trans-Oct-2-enoyl-[acp] + H2O (R04537, EC 4.2.1.59). Catalysed by 3-hydroxyacyl-[acyl-carrier-protein] dehydratase: fabZ.
* Octanoyl-[acp] + Malonyl-[acyl-carrier protein] => 3-Oxodecanoyl-[acp]. Octanoyl-[acp] + Malonyl-[acyl-carrier protein] <=> 3-Oxodecanoyl-[acp] + CO2 + Acyl-carrier protein (R04960, EC 2.3.1.179). Catalysed by 3-oxoacyl-[acyl-carrier-protein] synthase II: EGX94_00800, EGX94_04060, EGX94_06425, EGX94_06825, EGX94_12535.
* 3-Oxodecanoyl-[acp] => (3R)-3-Hydroxydecanoyl-[acyl-carrier protein]. (3R)-3-Hydroxydecanoyl-[acyl-carrier protein] + NADP+ <=> 3-Oxodecanoyl-[acp] + NADPH (R04534, EC 1.1.1.100). Catalysed by 3-oxoacyl-[acyl-carrier protein] reductase: EGX94_04040, EGX94_06800, EGX94_10225, EGX94_10230.
* (3R)-3-Hydroxydecanoyl-[acyl-carrier protein] => trans-Dec-2-enoyl-[acp]. (3R)-3-Hydroxydecanoyl-[acyl-carrier protein] <=> trans-Dec-2-enoyl-[acp] + H2O (R04535, EC 4.2.1.59). Catalysed by 3-hydroxyacyl-[acyl-carrier-protein] dehydratase: fabZ.
* Decanoyl-[acp] + Malonyl-[acyl-carrier protein] => 3-Oxododecanoyl-[acp]. Decanoyl-[acp] + Malonyl-[acyl-carrier protein] <=> 3-Oxododecanoyl-[acp] + CO2 + Acyl-carrier protein (R04963, EC 2.3.1.179). Catalysed by 3-oxoacyl-[acyl-carrier-protein] synthase II: EGX94_00800, EGX94_04060, EGX94_06425, EGX94_06825, EGX94_12535.
* 3-Oxododecanoyl-[acp] => (3R)-3-Hydroxydodecanoyl-[acyl-carrier protein]. (3R)-3-Hydroxydodecanoyl-[acyl-carrier protein] + NADP+ <=> 3-Oxododecanoyl-[acp] + NADPH + H+ (R04964, EC 1.1.1.100). Catalysed by 3-oxoacyl-[acyl-carrier protein] reductase: EGX94_04040, EGX94_06800, EGX94_10225, EGX94_10230.
* (3R)-3-Hydroxydodecanoyl-[acyl-carrier protein] => trans-Dodec-2-enoyl-[acp]. (3R)-3-Hydroxydodecanoyl-[acyl-carrier protein] <=> trans-Dodec-2-enoyl-[acp] + H2O (R04965, EC 4.2.1.59). Catalysed by 3-hydroxyacyl-[acyl-carrier-protein] dehydratase: fabZ.
* Dodecanoyl-[acyl-carrier protein] + Malonyl-[acyl-carrier protein] => 3-Oxotetradecanoyl-[acp]. Dodecanoyl-[acyl-carrier protein] + Malonyl-[acyl-carrier protein] <=> 3-Oxotetradecanoyl-[acp] + CO2 + Acyl-carrier protein (R04726, EC 2.3.1.179). Catalysed by 3-oxoacyl-[acyl-carrier-protein] synthase II: EGX94_00800, EGX94_04060, EGX94_06425, EGX94_06825, EGX94_12535.
* 3-Oxotetradecanoyl-[acp] => (3R)-3-Hydroxytetradecanoyl-[acyl-carrier protein]. (3R)-3-Hydroxytetradecanoyl-[acyl-carrier protein] + NADP+ <=> 3-Oxotetradecanoyl-[acp] + NADPH + H+ (R04566, EC 1.1.1.100). Catalysed by 3-oxoacyl-[acyl-carrier protein] reductase: EGX94_04040, EGX94_06800, EGX94_10225, EGX94_10230.
* (3R)-3-Hydroxytetradecanoyl-[acyl-carrier protein] => trans-Tetradec-2-enoyl-[acp]. (3R)-3-Hydroxytetradecanoyl-[acyl-carrier protein] <=> trans-Tetradec-2-enoyl-[acp] + H2O (R04568, EC 4.2.1.59). Catalysed by 3-hydroxyacyl-[acyl-carrier-protein] dehydratase: fabZ.
* Tetradecanoyl-[acp] + Malonyl-[acyl-carrier protein] => 3-Oxohexadecanoyl-[acp]. Tetradecanoyl-[acp] + Malonyl-[acyl-carrier protein] <=> 3-Oxohexadecanoyl-[acp] + CO2 + Acyl-carrier protein (R04968, EC 2.3.1.179). Catalysed by 3-oxoacyl-[acyl-carrier-protein] synthase II: EGX94_00800, EGX94_04060, EGX94_06425, EGX94_06825, EGX94_12535.
* 3-Oxohexadecanoyl-[acp] => (3R)-3-Hydroxypalmitoyl-[acyl-carrier protein]. (3R)-3-Hydroxypalmitoyl-[acyl-carrier protein] + NADP+ <=> 3-Oxohexadecanoyl-[acp] + NADPH + H+ (R04543, EC 1.1.1.100). Catalysed by 3-oxoacyl-[acyl-carrier protein] reductase: EGX94_04040, EGX94_06800, EGX94_10225, EGX94_10230.
* (3R)-3-Hydroxypalmitoyl-[acyl-carrier protein] => trans-Hexadec-2-enoyl-[acp]. (3R)-3-Hydroxypalmitoyl-[acyl-carrier protein] <=> trans-Hexadec-2-enoyl-[acp] + H2O (R04544, EC 4.2.1.59). Catalysed by 3-hydroxyacyl-[acyl-carrier-protein] dehydratase: fabZ.
* Palmitoyl-CoA => trans-Hexadec-2-enoyl-CoA. Palmitoyl-CoA + FAD <=> trans-Hexadec-2-enoyl-CoA + FADH2 (R01279, EC 1.3.8.7). Catalysed by acyl-CoA dehydrogenase: EGX94_13025.
* Tetradecanoyl-CoA => trans-Tetradec-2-enoyl-CoA. Tetradecanoyl-CoA + FAD <=> trans-Tetradec-2-enoyl-CoA + FADH2 (R03990, EC 1.3.8.7). Catalysed by acyl-CoA dehydrogenase: EGX94_13025.
* Lauroyl-CoA => 2-trans-Dodecenoyl-CoA. Lauroyl-CoA + FAD <=> 2-trans-Dodecenoyl-CoA + FADH2 (R03857, EC 1.3.8.7). Catalysed by acyl-CoA dehydrogenase: EGX94_13025.
* Decanoyl-CoA => trans-Dec-2-enoyl-CoA. Decanoyl-CoA + FAD <=> trans-Dec-2-enoyl-CoA + FADH2 (R04754, EC 1.3.8.7). Catalysed by acyl-CoA dehydrogenase: EGX94_13025.
* Octanoyl-CoA => trans-Oct-2-enoyl-CoA. Octanoyl-CoA + FAD <=> trans-Oct-2-enoyl-CoA + FADH2 (R03777, EC 1.3.8.7). Catalysed by acyl-CoA dehydrogenase: EGX94_13025.
* Hexanoyl-CoA => trans-Hex-2-enoyl-CoA. Hexanoyl-CoA + FAD <=> trans-Hex-2-enoyl-CoA + FADH2 (R04751, EC 1.3.8.7). Catalysed by acyl-CoA dehydrogenase: EGX94_13025.
* 3-Oxohexanoyl-CoA <=> Butanoyl-CoA + Acetyl-CoA. Acetyl-CoA + Butanoyl-CoA <=> CoA + 3-Oxohexanoyl-CoA (R01177, EC 2.3.1.9). Catalysed by acetyl-CoA C-acetyltransferase: EGX94_06185.
* Butanoyl-CoA <=> Crotonoyl-CoA. Butanoyl-CoA + FAD <=> FADH2 + Crotonoyl-CoA (R01175, EC 1.3.8.7). Catalysed by acyl-CoA dehydrogenase: EGX94_13025.
* Acetoacetyl-CoA <=> Acetyl-CoA. 2 Acetyl-CoA <=> CoA + Acetoacetyl-CoA (R00238, EC 2.3.1.9). Catalysed by acetyl-CoA C-acetyltransferase: EGX94_06185.
* Hexadecanoic acid => Palmitoyl-CoA. ATP + Hexadecanoic acid + CoA <=> AMP + Palmitoyl-CoA + Diphosphate (R01280, EC 6.2.1.3). Catalysed by long-chain-fatty-acid---CoA ligase: EGX94_06180, EGX94_11115, EGX94_11325.
* Hexadecanoyl-[acp] => 3-Oxostearoyl-[acp]. Hexadecanoyl-[acp] + Malonyl-[acyl-carrier protein] <=> 3-Oxostearoyl-[acp] + Acyl-carrier protein + CO2 (R07762, EC 2.3.1.179). Catalysed by 3-oxoacyl-[acyl-carrier-protein] synthase II: EGX94_00800, EGX94_04060, EGX94_06425, EGX94_06825, EGX94_12535.
* 3-Oxostearoyl-[acp] => (3R)-3-Hydroxyoctadecanoyl-[acyl-carrier protein]. 3-Oxostearoyl-[acp] + NADPH + H+ <=> (3R)-3-Hydroxyoctadecanoyl-[acyl-carrier protein] + NADP+ (R07763, EC 1.1.1.100). Catalysed by 3-oxoacyl-[acyl-carrier protein] reductase: EGX94_04040, EGX94_06800, EGX94_10225, EGX94_10230.
* (3R)-3-Hydroxyoctadecanoyl-[acyl-carrier protein] => (2E)-Octadecenoyl-[acp]. (3R)-3-Hydroxyoctadecanoyl-[acyl-carrier protein] <=> (2E)-Octadecenoyl-[acp] + H2O (R07764, EC 2.3.1.-, 4.2.1.-). Catalysed by 3-hydroxyacyl-[acyl-carrier-protein] dehydratase: fabZ.

## Modules complete in this genome
* beta-Oxidation, acyl-CoA synthesis (M00086)
